Pathway: Sulfur relay system - Xanthomonas citri pv. citri UI7
KEGG pathway xcu04122
Organism: Xanthomonas citri pv. citri UI7 (Prokaryotes > Bacteria > other Gammaproteobacteria > Xanthomonas)
The steps and any description are KEGG's general ones. This genome's genes are matched to them by orthology.
Class: Genetic Information Processing > Folding, sorting and degradation

[Interactions and regulation (reference wiring, genes placed by orthology)]
J159_01230 [moaD] activates J159_01231 [MOCS2B].

[Genes]
J159_01735: Rhodanese-related sulfurtransferase [K01011; EC 2.8.1.1, 2.8.1.2]
J159_02143: tRNA (5-methylaminomethyl-2-thiouridylate)-methyltransferase [K00566; EC 2.8.1.13]
J159_01231: molybdopterin synthase subunit MoaE [K03635; EC 2.8.1.12]
J159_01228: cyclic pyranopterin monophosphate synthase subunit MoaA [K03639; EC 4.1.99.22]
J159_01230: molybdopterin synthase subunit MoaD [K03636]
J159_01229: cyclic pyranopterin monophosphate synthase subunit MoaC [K03637; EC 4.6.1.17]
J159_01065: molybdenum cofactor biosynthesis protein B, proteobacterial [K03638; EC 2.7.7.75]
J159_03460: thiamine biosynthesis protein ThiS [K03154]
